# Cardiolipin Biosynthesis CL(10:0/14:1(11Z)/24:0/24:0) (SMP0003707, PW004505)

Organism: Saccharomyces cerevisiae
Category: Metabolite Pathway / Metabolic

## Summary
The biosynthesis of cardiolipin (CL) begins in the endoplasmic reticulum. Glycerone phosphate interacts with an NADPH resulting in the release of NADP and glycerol 3-phosphate. Glycerol 3-phosphate reacts with glycerol-3-phosphate O-acyltransferase resulting in the release of 1-acyl-sn-glycerol 3-phosphate (lysophosphatidic acid or LysoPA). The resulting compound reacts with an acyl-CoA via lysophosphatidate acyltransferase, resulting in the release of a phosphatidic acid (PA or 1,2-diacyl-sn-glycerol 3-phosphate). Phosphatidic acid is transported to the mitochondrial outer membrane. Once in, it gets transported into the mitochondrial inner membrane. The phosphatidic acid reacts with cytidine triphosphate through a phosphatidate cytidyltransferase resulting in the release of a CDP-diacylglycerol (CDP-DG). The resulting compound reacts with a glycerol 3-phosphate through a CDP-diacylglycerol-glycerol-3-phosphate 3-phosphatidyltransferase resulting in the release of cytidine monophosphate and phosphatidylglycerophosphate (PGP). PGP reacts with phosphatidylglycerophosphatase GEP4 resulting in the release of phosphatidylglycerol (PG). PG reacts with a CDP-DG through a cardiolipin synthase resulting in the release of CL and cytidine monophosphate. Cardiolipin remodelling begins with the removal of an acyl chain to form 1-monolysocardiolipin (1-MLCL) via the lipase Cld1p. This is followed by the enzyme Taz1p transferring an acyl chain from a phospholipid (e.g. phosphatidylcholine) to reform cardiolipin.

## Steps
1. Hydrogen Ion + Glycerone phosphate + NADPH => NADP + Glycerol 3-phosphate
2. (2E)-Hexadecenoyl-CoA + Glycerol 3-phosphate => Coenzyme A + 1-palmitoylglycerol 3-phosphate; enzyme: Glycerol-3-phosphate O-acyltransferase (GPT2, SCT1)
3. Palmityl-CoA + 1-palmitoylglycerol 3-phosphate => Coenzyme A + PA(10:0/14:1(11Z)); enzyme: oleoyl-CoA: lysophosphatidate acyltransferase (LOA1, ALE1, TGL4, SLC1, TGL5)
4. Transport: PA(10:0/14:1(11Z)) [Endoplasmic Reticulum] => PA(10:0/14:1(11Z)) [Mitochondrial Outer Membrane]; transporter: ERMES COMPLEX (MMM1, MDM12, MDM10, MDM34)
5. Transport: PA(10:0/14:1(11Z)) [Mitochondrial Outer Membrane] => PA(10:0/14:1(11Z)) [Inner Membrane]; transporter: Ups1/Mdm35p heterodimer (UPS1, MDM35)
6. Cytidine triphosphate + Hydrogen Ion + PA(10:0/14:1(11Z)) => CDP-DG(10:0/14:1(11Z)) + Pyrophosphate; enzyme: Phosphatidate cytidylyltransferase (CDS1, TAM41); EC 2.7.7.41
7. CDP-DG(10:0/14:1(11Z)) + Glycerol 3-phosphate => Cytidine monophosphate + PGP(16:0/16:0) + Hydrogen Ion; enzyme: CDP-diacylglycerol--glycerol-3-phosphate 3-phosphatidyltransferase (PGS1); EC 2.7.8.5
8. Water + PGP(16:0/16:0) => PG(16:0/16:0) + Phosphate; enzyme: Phosphatidylglycerophosphatase GEP4, mitochondrial (GEP4); EC 3.1.3.27
9. PG(16:0/16:0) + CDP-DG(24:0/24:0) => Cytidine monophosphate + Hydrogen Ion + CL(10:0/14:1(11Z)/24:0/24:0); enzyme: Cardiolipin synthase (CMP-forming) (CRD1); EC 2.7.8.41
10. CL(10:0/14:1(11Z)/24:0/24:0) => CL(10:0/14:1(11Z)/24:0/24:0) (the change is not specified)
11. CL(10:0/14:1(11Z)/24:0/24:0) => 1-MLCL(0:0/16:0/16:0/16:0); enzyme: lipase Cldp1 (CENPK1137D_3078)
12. 1-MLCL(0:0/16:0/16:0/16:0) => 2-MLCL(16:0/16:0/16:0/0:0)
13. 2-MLCL(16:0/16:0/16:0/0:0) => 2-MLCL(16:0/16:0/16:0/0:0) (the change is not specified)
14. 2-MLCL(16:0/16:0/16:0/0:0) => CL(10:0/14:1(11Z)/24:0/24:0); enzyme: transacylase Taz1p (CENPK1137D_1833)

## Proteins
Glycerol-3-phosphate O-acyltransferase 2 (GPT2, P36148); Glycerol-3-phosphate O-acyltransferase 1 (SCT1, P32784); acyl-CoA:lyso-phospholipid acyltransferase (ALE1, Q08548); Probable 1-acyl-sn-glycerol-3-phosphate acyltransferase (SLC1, P33333); Lipase 4 (TGL4, P36165); Lysophosphatidic acid:oleoyl-CoA acyltransferase 1 (LOA1, Q06508); Lipase 5 (TGL5, Q12043); CDP-diacylglycerol--glycerol-3-phosphate 3-phosphatidyltransferase (PGS1, P25578); Phosphatidate cytidylyltransferase, mitochondrial (TAM41, P53230); Phosphatidylglycerophosphatase GEP4, mitochondrial (GEP4, P38812); Protein UPS1, mitochondrial (UPS1, Q05776); Mitochondrial distribution and morphology protein 34 (MDM34, P53083); Phosphatidate cytidylyltransferase (CDS1, P38221); Mitochondrial distribution and morphology protein 35 (MDM35, O60200); Maintenance of mitochondrial morphology protein 1 (MMM1, P41800); Mitochondrial distribution and morphology protein 10 (MDM10, P18409); Mitochondrial distribution and morphology protein 12 (MDM12, Q92328); Cardiolipin synthase (CMP-forming) (CRD1, Q07560); lipase Cldp1 (CENPK1137D_3078, N1P9W4); transacylase Taz1p (CENPK1137D_1833, N1NWI7)

## Metabolites
(2E)-Hexadecenoyl-CoA; 1-MLCL(0:0/16:0/16:0/16:0); 1-palmitoylglycerol 3-phosphate; 2-MLCL(16:0/16:0/16:0/0:0); CDP-DG(10:0/14:1(11Z)); CDP-DG(24:0/24:0); CL(10:0/14:1(11Z)/24:0/24:0); Coenzyme A; Cytidine monophosphate; Cytidine triphosphate; Glycerol 3-phosphate; Glycerone phosphate; Hydrogen Ion; NADP; NADPH; PA(10:0/14:1(11Z)); PG(16:0/16:0); PGP(16:0/16:0); Palmityl-CoA; Phosphate; Pyrophosphate; Water

## References
PMID 8196651, PMID 7961476, PMID 15210723, PMID 7476212, PMID 8789261, PMID 9169874, PMID 11544256, PMID 8196765, PMID 24374639, PMID 7608137, PMID 1332308, PMID 8972579, PMID 8203164